SRR9220304.asm1 (Gibbons-Lab/2021_microbiome_course_data): Folate biosynthesis
Organism: an organism or community that the file does not name
5 reactions and 3 genes.
The model file names no subsystems; reactions are grouped by the subsystem or pathway that their identifiers have in BiGG, VMH, KEGG or MetaCyc, so a group may be only a fragment of its pathway.

reaction | equation | compartment | EC | gene rule | PMID
DHFOR: Dihydrofolate:NAD+ oxidoreductase | Folate + H+ + NADH => 7,8-Dihydrofolate + NAD+ | cytosol | 1.5.1.3 | k141_18_122 | -
DHNPA_1: Dihydroneopterin aldolase | Dihydroneopterin => 2 Amino 4 hydroxy 6 hydroxymethyl 7 8 dihydropteridine + Glycolaldehyde | cytosol | - | k141_30_4 | -
DHPS: Dihydropteroate synthase | 2 Amino 4 hydroxy 6 hydroxymethyl 7 8 dihydropteridine + 4-Aminobenzoate => Dihydropteroate + H2O | cytosol | - | k141_30_3 | -
THFOR1: 5,6,7,8-Tetrahydrofolate:NAD+ oxidoreductase | Folate + 2 H+ + 2 NADH => 2 NAD+ + 5,6,7,8-Tetrahydrofolate | cytosol | 1.5.1.3 | k141_18_122 | -
THFOR2: 5,6,7,8-Tetrahydrofolate:NADP+ oxidoreductase | Folate + 2 H+ + 2 NADPH => 2 NADP+ + 5,6,7,8-Tetrahydrofolate | cytosol | 1.5.1.3 | k141_18_122 | -

Genes: k141_18_122, k141_30_4, k141_30_3